Cysteine and methionine metabolism in Latilactobacillus sakei
Subsystem of Lactobacillus sakei strain RI-517 (Tjmoutinho/Lactobacillus), a genome-scale metabolic model of Latilactobacillus sakei. It holds 4 reactions and 4 genes.
The model file names no subsystems; reactions are grouped by the subsystem or pathway that their identifiers have in BiGG, VMH, KEGG or MetaCyc, so a group may be only a fragment of its pathway.

1. Methylthioadenosine methylthioribohydrolase (rxn01021_c), EC 3.2.2.16, 3.2.2.9
   H2O + 5-Methylthioadenosine <-> Adenine + 5-Methylthio-D-ribose  (cytosol)
   Genes: 1599__SBML_DOTDSBML_DOT__peg_._1044 and 1599__SBML_DOTDSBML_DOT__peg_._1044

2. S-Adenosyl-L-homocysteine homocysteinylribohydrolase (rxn00143_c), EC 3.2.2.9
   H2O + S-Adenosyl-homocysteine <-> Adenine + S-Ribosylhomocysteine  (cytosol)
   Genes: 1599__SBML_DOTDSBML_DOT__peg_._1044 and 1599__SBML_DOTDSBML_DOT__peg_._1044

3. ATP:L-methionine S-adenosyltransferase (rxn00126_c), EC 2.5.1.6
   H2O + ATP + L-Methionine -> Phosphate + PPi + S-Adenosyl-L-methionine + H+  (cytosol)
   Genes: 1599__SBML_DOTDSBML_DOT__peg_._584

4. 3-Mercaptolactate:NAD+ oxidoreductase (rxn02228_c), EC 1.1.1.27
   NAD + 3-Mercaptolactate <-> NADH + H+ + Mercaptopyruvate  (cytosol)
   Genes: 1599__SBML_DOTDSBML_DOT__peg_._1437 or 1599__SBML_DOTDSBML_DOT__peg_._953

Genes: 1599__SBML_DOTDSBML_DOT__peg_._1044, 1599__SBML_DOTDSBML_DOT__peg_._584, 1599__SBML_DOTDSBML_DOT__peg_._1437, 1599__SBML_DOTDSBML_DOT__peg_._953